One subsystem of AGORA2 Staphylococcus aureus M0252, a genome-scale metabolic model of Staphylococcus aureus M0252, version 2.01: 21 reactions and 21 genes.

- Citrate ⇌ cis-Aconitate + Water in the cytosol. aconitase (half-reaction A, Citrate hydro-lyase) (EC 4.2.1.3), encoded by SY9_RS15310 and unknown gene. MetaNetX MNXR443.
- cis-Aconitate + Water ⇌ Isocitrate in the cytosol. aconitase (half-reaction B, Isocitrate hydro-lyase) (EC 4.2.1.3), encoded by SY9_RS15310 and unknown gene. MetaNetX MNXR30609.
- Isocitrate + Nicotinamide adenine dinucleotide → 2-Oxoglutarate + Carbon dioxide + Nicotinamide adenine dinucleotide - reduced in the cytosol. isocitrate dehydrogenase NAD irreversible, no gene assigned.
- Carbon dioxide + Reduced ferredoxin + Succinyl-CoA ⇌ 2-Oxoglutarate + Coenzyme A + Oxidized ferredoxin + proton in the cytosol. 2-oxoglutarate synthase (rev) (EC 1.2.7.3), encoded by SY9_RS15005 or SY9_RS15010. MetaNetX MNXR84838.
- 2-Oxoglutarate + proton + Thiamine diphosphate → 3-Carboxy-1-hydroxypropyl-ThPP + Carbon dioxide in the cytosol. 2-oxoglutarate dehydrogenase (EC 1.2.4.2), encoded by 1157019.3.2306_12.peg or 1157019.3.2307_11.peg. MetaNetX MNXR70375.
- 3-Carboxy-1-hydroxypropyl-ThPP + lipoamide ⇌ S-Succinyldihydrolipoamide + Thiamine diphosphate in the cytosol. 3-Carboxy-1-hydroxypropyl-ThPP:lipoamide (EC 1.2.4.2), encoded by 1157019.3.2306_12.peg or 1157019.3.2307_11.peg. MetaNetX MNXR79613.
- Isocitrate + Nicotinamide adenine dinucleotide phosphate → 2-Oxoglutarate + Carbon dioxide + Nicotinamide adenine dinucleotide phosphate - reduced in the cytosol. Isocitrate Dehydrogenase (NADP) (EC 1.1.1.42), encoded by 1157019.3.34_7.peg.
- Citrate + Coenzyme A + proton ⇌ Acetyl-CoA + Water + Oxaloacetate in the cytosol. Oxaloacetate synthase, reversible (EC 2.3.3.1, 2.3.3.3, 4.1.3.7), encoded by 1157019.3.35.peg. MetaNetX MNXR1298.
- L-malate + Nicotinamide adenine dinucleotide ⇌ proton + Nicotinamide adenine dinucleotide - reduced + Oxaloacetate in the cytosol. Malate Dehydrogenase (EC 1.1.1.299, 1.1.1.37), encoded by 1157019.3.1187_38.peg. Rhea 21435; KEGG R00342; MetaNetX MNXR101439.
- ATP + Oxaloacetate → ADP + Carbon dioxide + Phosphoenolpyruvate in the cytosol. phosphoenolpyruvate carboxykinase (EC 4.1.1.49), encoded by 1157019.3.125_20.peg.
- Flavin adenine dinucleotide reduced + Ubiquinone-8 ⇌ Flavin adenine dinucleotide oxidized + Ubiquinol-8 in the cytosol. succinate dehyrdogenase (EC 1.3.99.1), encoded by (SY9_RS14295 and SY9_RS14290) or SY9_RS14285. MetaNetX MNXR84240.
- Fumarate + Ubiquinol-8 → Ubiquinone-8 + Succinate in the cytosol. fumarate reductase (EC 1.3.99.1), no gene assigned.
- Flavin adenine dinucleotide oxidized + Succinate ⇌ Flavin adenine dinucleotide reduced + Fumarate in the cytosol. succinate dehydrogenase (EC 1.3.5.2), encoded by SY9_RS14290 and SY9_RS14295 and SY9_RS14285. MetaNetX MNXR82874.
- Fumarate + Water ⇌ L-malate in the cytosol. Fumarase (EC 4.2.1.2), encoded by 1157019.3.185_36.peg. Rhea 12463; KEGG R01082; MetaNetX MNXR99705.
- Flavin adenine dinucleotide oxidized + L-malate → Flavin adenine dinucleotide reduced + Oxaloacetate in the cytosol. (S)-Malate:FAD oxidoreductase, irreversible, encoded by SY9_RS08320 or SY9_RS07135.
- L-malate + Ubiquinone-8 → Oxaloacetate + Ubiquinol-8 in the cytosol. Malate dehydrogenase (ubiquinone 8 as acceptor) (EC 1.1.5.4), encoded by 1157019.3.612_40.peg. MetaNetX MNXR69427.
- L-malate + Menaquinone 8 → Menaquinol 8 + Oxaloacetate in the cytosol. Malate dehydrogenase (menaquinone 8 as acceptor) (EC 1.1.5.4), encoded by 1157019.3.612_40.peg. MetaNetX MNXR26688.
- Ubiquinone-8 + Succinate → Fumarate + Ubiquinol-8 in the cytosol. succinate dehydrogenase (irreversible) (EC 1.3.5.2), encoded by 1157019.3.2035_32.peg or 1157019.3.2036_27.peg or 1157019.3.2037_28.peg. MetaNetX MNXR69008.
- Menaquinone 8 + Succinate → Fumarate + Menaquinol 8 in the cytosol. succinate dehydrogenase (irreversible) (menaquinone8), encoded by 1157019.3.2035_32.peg or 1157019.3.2036_27.peg or 1157019.3.2037_28.peg.
- ATP + Coenzyme A + Succinate ⇌ ADP + hydrogenphosphate + Succinyl-CoA in the cytosol. succinyl-CoA synthetase (ADP-forming) (EC 6.2.1.5), encoded by 1157019.3.2136_21.peg or 1157019.3.2137_20.peg. MetaNetX MNXR4958.
- dihydrolipoamide + Succinyl-CoA → S-Succinyldihydrolipoamide + Coenzyme A in the cytosol. succinyl-CoA:enzyme N6-(dihydrolipoyl)lysine S-succinyltransferase, irreversible, encoded by 1157019.3.2306_12.peg or 1157019.3.2307_11.peg.

Genes: 1157019.3.2306_12.peg, 1157019.3.2307_11.peg, SY9_RS15310, 1157019.3.185_36.peg, 1157019.3.34_7.peg, SY9_RS08320, SY9_RS07135, 1157019.3.1187_38.peg, 1157019.3.612_40.peg, 1157019.3.35.peg, SY9_RS15005, SY9_RS15010, 1157019.3.125_20.peg, SY9_RS14290, SY9_RS14295, SY9_RS14285, 1157019.3.2035_32.peg, 1157019.3.2036_27.peg, 1157019.3.2037_28.peg, 1157019.3.2136_21.peg, 1157019.3.2137_20.peg

Subsystem: Citric acid cycle